A KEGG organism pathway
Organism: Corynebacterium pseudotuberculosis 31 (Prokaryotes > Bacteria > Actinomycetota > Corynebacterium)
Genes are placed on KEGG's reference pathway by orthology. The organism may not use every step.

Reaction sequence 1
Step 1: Propanoyl-CoA => (S)-Methylmalonyl-CoA. ATP + Propanoyl-CoA + HCO3- <=> ADP + Orthophosphate + (S)-Methylmalonyl-CoA (R01859, EC 6.4.1.3). Catalysed by acetyl-CoA/propionyl-CoA/long-chain acyl-CoA carboxylase, biotin carboxylase, biotin carboxyl carrier protein: CP31_02780; propionyl-CoA/long-chain acyl-CoA carboxylase carboxyl transferase subunit: CP31_02825, CP31_02830; acyl-CoA carboxylase epsilon subunit: CP31_02820.
Step 2: (S)-Methylmalonyl-CoA <=> (R)-Methylmalonyl-CoA. (R)-Methylmalonyl-CoA <=> (S)-Methylmalonyl-CoA (R02765, EC 5.1.99.1). Catalysed by methylmalonyl-CoA/ethylmalonyl-CoA epimerase: mce (CP31_04665).
Step 3: (R)-Methylmalonyl-CoA <=> Succinyl-CoA (R00833, EC 5.4.99.2). Catalysed by methylmalonyl-CoA mutase: scpA (CP31_05760), CP31_05765.

Further reactions
  Propanoyl phosphate <=> Propanoyl-CoA. Propanoyl-CoA + Orthophosphate <=> Propanoyl phosphate + CoA (R00921, EC 2.3.1.8). Catalysed by phosphate acetyltransferase: CP31_09700.
  2-Oxobutanoate <=> Propanoyl-CoA. 2-Oxobutanoate + CoA <=> Propanoyl-CoA + Formate (R06987, EC 2.3.1.54). Catalysed by formate C-acetyltransferase: pflB (CP31_01570).
  Enzyme N6-(dihydrolipoyl)lysine => Enzyme N6-(lipoyl)lysine. Enzyme N6-(dihydrolipoyl)lysine + NAD+ <=> Enzyme N6-(lipoyl)lysine + NADH + H+ (R07618, EC 1.8.1.4). Catalysed by dihydrolipoyl dehydrogenase: lpdA (CP31_01510).
  Propanoate <=> Propanoyl phosphate. ATP + Propanoate <=> ADP + Propanoyl phosphate (R01353, EC 2.7.2.1). Catalysed by acetate kinase: CP31_09695.
  Propenoyl-CoA => Propanoyl-CoA. Propanoyl-CoA + NADP+ <=> Propenoyl-CoA + NADPH + H+ (R00919, EC 1.3.1.-). Catalysed by acrylyl-CoA reductase (NADPH): CP31_08530.
  Acetyl-CoA => Malonyl-CoA. ATP + Acetyl-CoA + HCO3- <=> ADP + Orthophosphate + Malonyl-CoA (R00742, EC 6.4.1.2). Catalysed by acetyl-CoA/propionyl-CoA/long-chain acyl-CoA carboxylase, biotin carboxylase, biotin carboxyl carrier protein: CP31_02780.
  Malonyl-CoA <=> Acetyl-CoA. Malonyl-CoA + Pyruvate <=> Acetyl-CoA + Oxaloacetate (R00353, EC 2.1.3.1). Catalysed by methylmalonyl-CoA carboxyltransferase 5S subunit: CP31_03200; methylmalonyl-CoA carboxyltransferase 12S subunit: CP31_03205, CP31_03210; methylmalonyl-CoA carboxyltransferase 1.3S subunit: CP31_03215.
  (S)-Methylmalonyl-CoA <=> Propanoyl-CoA. (S)-Methylmalonyl-CoA + Pyruvate <=> Propanoyl-CoA + Oxaloacetate (R00930, EC 2.1.3.1). Catalysed by methylmalonyl-CoA carboxyltransferase 5S subunit: CP31_03200.
  2-Hydroxybutanoic acid <=> 2-Oxobutanoate. 2-Hydroxybutanoic acid + NAD+ <=> 2-Oxobutanoate + NADH + H+ (R01000, EC 1.1.1.27). Catalysed by L-lactate dehydrogenase: CP31_01820, CP31_10500.

Compounds on the reference map, across all species
Acetyl-CoA; Succinate; Thiamin diphosphate; Malonyl-CoA; Succinyl-CoA; beta-Alanine; Propanoyl-CoA; 2-Oxobutanoate; Glycerone phosphate; Propanoate; (S)-Lactate; 3-Oxopropanoate; (S)-Lactaldehyde; Propanal; Acrylic acid; Methylglyoxal; Propane-1,2-diol; (S)-Methylmalonyl-CoA; Propynoate; Lactoyl-CoA; Propenoyl-CoA; 3-Hydroxypropanoate; (R)-Methylmalonyl-CoA; Methylmalonate; 2-Methylcitrate; beta-Alanyl-CoA; Propanoyl phosphate; (Z)-But-2-ene-1,2,3-tricarboxylate; (2S,3R)-3-Hydroxybutane-1,2,3-tricarboxylate; Hydroxyacetone; 3-Hydroxypropionyl-CoA; Propane-1-ol; Propionyladenylate; 2-Hydroxybutanoic acid; 3-Oxopropionyl-CoA; (S)-Methylmalonate semialdehyde; Enzyme N6-(lipoyl)lysine; Enzyme N6-(dihydrolipoyl)lysine; 2-(alpha-Hydroxypropyl)thiamine diphosphate; Enzyme N6-(S-propyldihydrolipoyl)lysine; 2-Methyl-trans-aconitate

This pathway is Propanoate metabolism - Corynebacterium pseudotuberculosis 31.
KEGG pathway cop00640
Class: Metabolism > Carbohydrate metabolism

Modules complete in this genome
  Propanoyl-CoA metabolism, propanoyl-CoA => succinyl-CoA (M00741)

Related pathways
  Glycolysis / Gluconeogenesis; Citrate cycle (TCA cycle); Glycine, serine and threonine metabolism; Cysteine and methionine metabolism; Valine, leucine and isoleucine degradation; Pyruvate metabolism; C5-Branched dibasic acid metabolism; Pantothenate and CoA biosynthesis
